3-hydroxypropanoate cycle in an organism or community that the file does not name
Subsystem of BO (cumbof/muODE), a genome-scale metabolic model of an organism or community that the file does not name. It holds 9 reactions and 12 genes.

1. carbonate hydro-lyase (carbon-dioxide-forming), EC 4.2.1.1
   H+ + H2CO3 ⇌ CO2 + H2O  (cytosol)
   Genes: CP012938_1_4239 and (CP012938_1_4240 or CP012938_1_4241 or CP012938_1_4245) and CP012938_1_4246

2. (R)-Methylmalonyl-CoA CoA-carbonylmutase, EC 5.4.99.2
   L-methylmalonyl-CoA ⇌ Succinyl-CoA  (cytosol)
   Genes: CP012938_1_2107

3. Propanoyl-CoA:carbon-dioxide ligase (ADP-forming), EC 6.4.1.3
   ATP + H2CO3 + Propionyl-CoA → H+ + ADP + Phosphate + D-methylmalonyl-CoA  (cytosol)
   Genes: CP012938_1_1467 or CP012938_1_1737 or CP012938_1_1904

4. Methylmalonyl-CoA epimerase, EC 5.1.99.1
   L-methylmalonyl-CoA ⇌ D-methylmalonyl-CoA  (cytosol)

5. Acetyl-CoA carbon-dioxide ligase, EC 2.1.3.15
   Acetyl-CoA + carboxybiotin → Malonyl-CoA + BIOT  (cytosol)

6. butanoyl-CoA:carbon-dioxide ligase (ADP-forming), EC 6.4.1.3
   4 H+ + ATP + H2CO3 + Butyryl-CoA → ADP + Phosphate + Ethylmalonyl-CoA  (cytosol)
   Genes: CP012938_1_1467 or CP012938_1_1737 or CP012938_1_1904

7. 3-hydroxypropionate:NADP+ oxidoreductase, EC 1.1.1.298
   H+ + NADPH + 3-Oxopropanoate → NADP + Hydracrylic acid  (cytosol)
   Genes: CP012938_1_257

8. biotin-carboxyl-carrier-protein:carbon-dioxide ligase (ADP-forming), EC 6.3.4.14
   ATP + H2CO3 + Holo-[carboxylase] → H+ + ADP + Phosphate + Carboxybiotin-carboxyl-carrier protein  (cytosol)
   Genes: CP012938_1_1466 or CP012938_1_1902

9. Acetyl-CoA:carbon-dioxide ligase (ADP-forming), EC 2.1.3.15
   Acetyl-CoA + Carboxybiotin-carboxyl-carrier protein → Malonyl-CoA + Holo-[carboxylase]  (cytosol)

Genes: CP012938_1_4239, CP012938_1_4240, CP012938_1_4241, CP012938_1_4245, CP012938_1_4246, CP012938_1_2107, CP012938_1_1467, CP012938_1_1737, CP012938_1_1904, CP012938_1_1466, CP012938_1_1902, CP012938_1_257